# Biosynthesis of secondary metabolites - Rhodococcus sp. ZPP (part 1 of 2)
KEGG pathway rhzp01110
Organism: Rhodococcus sp. ZPP (Prokaryotes > Bacteria > Actinomycetota > Rhodococcus)
The steps and any description are KEGG's general ones. This genome's genes are matched to them by orthology.
Only part of this genome's gene assignments is listed here.
Class: Pathway map

## Histidine biosynthesis, PRPP => histidine (module M00026, complete in this genome)
(1) 5-Phospho-alpha-D-ribose 1-diphosphate <=> 1-(5-Phospho-D-ribosyl)-ATP. Reaction R01071.
(2) 1-(5-Phospho-D-ribosyl)-ATP <=> Phosphoribosyl-AMP. Reaction R04035.
(3) Phosphoribosyl-AMP <=> 5-(5-Phospho-D-ribosylaminoformimino)-1-(5-phosphoribosyl)-imidazole-4-carboxamide. Phosphoribosyl-AMP + H2O <=> 5-(5-Phospho-D-ribosylaminoformimino)-1-(5-phosphoribosyl)-imidazole-4-carboxamide (R04037, EC 3.5.4.19). Catalysed by phosphoribosyl-AMP cyclohydrolase: hisI (HYG77_02695).
(4) 5-(5-Phospho-D-ribosylaminoformimino)-1-(5-phosphoribosyl)-imidazole-4-carboxamide <=> N-(5'-Phospho-D-1'-ribulosylformimino)-5-amino-1-(5''-phospho-D-ribosyl)-4-imidazolecarboxamide. Reaction R04640.
(5) N-(5'-Phospho-D-1'-ribulosylformimino)-5-amino-1-(5''-phospho-D-ribosyl)-4-imidazolecarboxamide <=> D-erythro-1-(Imidazol-4-yl)glycerol 3-phosphate. N-(5'-Phospho-D-1'-ribulosylformimino)-5-amino-1-(5''-phospho-D-ribosyl)-4-imidazolecarboxamide + L-Glutamine <=> D-erythro-1-(Imidazol-4-yl)glycerol 3-phosphate + 1-(5'-Phosphoribosyl)-5-amino-4-imidazolecarboxamide + L-Glutamate (R04558, EC 4.3.2.10). Catalysed by imidazole glycerol-phosphate synthase subunit HisF: hisF (HYG77_02700); imidazole glycerol-phosphate synthase subunit HisH: hisH (HYG77_02720).
(6) D-erythro-1-(Imidazol-4-yl)glycerol 3-phosphate <=> 3-(Imidazol-4-yl)-2-oxopropyl phosphate. Reaction R03457.
(7) 3-(Imidazol-4-yl)-2-oxopropyl phosphate <=> L-Histidinol phosphate. Reaction R03243.
(8) L-Histidinol phosphate <=> L-Histidinol. L-Histidinol phosphate + H2O <=> L-Histidinol + Orthophosphate (R03013, EC 3.1.3.15). Catalysed by histidinol-phosphatase: hisN (HYG77_28315).
(9) L-Histidinol <=> L-Histidinal. L-Histidinol + NAD+ <=> L-Histidinal + NADH + H+ (R03012, EC 1.1.1.23). Catalysed by histidinol dehydrogenase: hisD (HYG77_02745).
(10) L-Histidinal <=> L-Histidine. L-Histidinal + H2O + NAD+ <=> L-Histidine + NADH + H+ (R01163, EC 1.1.1.23). Catalysed by histidinol dehydrogenase: hisD.

## Ornithine-ammonia cycle (module M00978, complete in this genome)
(1) Ammonia <=> L-Glutamine. Reaction R00253.
(2) L-Glutamine <=> Carbamoyl phosphate. 2 ATP + L-Glutamine + HCO3- + H2O <=> 2 ADP + Orthophosphate + L-Glutamate + Carbamoyl phosphate (R00575, EC 6.3.5.5). Catalysed by carbamoyl-phosphate synthase large subunit: carB (HYG77_30675); carbamoyl-phosphate synthase small subunit: carA (HYG77_30670).
(3) Carbamoyl phosphate <=> L-Citrulline. Carbamoyl phosphate + L-Ornithine <=> Orthophosphate + L-Citrulline (R01398, EC 2.1.3.3). Catalysed by ornithine carbamoyltransferase: argF (HYG77_02380).
(4) L-Citrulline <=> N-(L-Arginino)succinate. ATP + L-Citrulline + L-Aspartate <=> AMP + Diphosphate + N-(L-Arginino)succinate (R01954, EC 6.3.4.5). Catalysed by argininosuccinate synthase: HYG77_02370.
(5) N-(L-Arginino)succinate <=> L-Arginine. N-(L-Arginino)succinate <=> Fumarate + L-Arginine (R01086, EC 4.3.2.1). Catalysed by argininosuccinate lyase: argH (HYG77_02365).
(6) L-Arginine <=> CO2 + Ammonia. Reaction R13308.

## Leucine biosynthesis, 2-oxoisovalerate => 2-oxoisocaproate (module M00432, complete in this genome)
(1) 3-Methyl-2-oxobutanoic acid + Acetyl-CoA <=> alpha-Isopropylmalate. alpha-Isopropylmalate + CoA <=> Acetyl-CoA + 3-Methyl-2-oxobutanoic acid + H2O (R01213, EC 2.3.3.13). Catalysed by 2-isopropylmalate synthase: leuA (HYG77_12910).
(2) alpha-Isopropylmalate <=> (2R,3S)-3-Isopropylmalate. alpha-Isopropylmalate <=> 2-Isopropylmaleate + H2O (R03968, EC 4.2.1.33). Catalysed by 3-isopropylmalate/(R)-2-methylmalate dehydratase large subunit: leuC (HYG77_28795); 3-isopropylmalate/(R)-2-methylmalate dehydratase small subunit: leuD (HYG77_28800). Then: (2R,3S)-3-Isopropylmalate <=> 2-Isopropylmaleate + H2O (R04001, EC 4.2.1.33). Catalysed by 3-isopropylmalate/(R)-2-methylmalate dehydratase large subunit: leuC; 3-isopropylmalate/(R)-2-methylmalate dehydratase small subunit: leuD.
(3) (2R,3S)-3-Isopropylmalate => 4-Methyl-2-oxopentanoate. Reaction R04426 then R01652.

## dTDP-L-Rha biosynthesis, Glc-1P => dTDP-L-Rha (module M00793, complete in this genome)
(1) D-Glucose 1-phosphate <=> dTDP-glucose. Reaction R02328.
(2) dTDP-glucose <=> dTDP-4-oxo-6-deoxy-D-glucose. dTDP-glucose <=> dTDP-4-oxo-6-deoxy-D-glucose + H2O (R06513, EC 4.2.1.46). Catalysed by dTDP-glucose 4,6-dehydratase: rfbB (HYG77_22540).
(3) dTDP-4-oxo-6-deoxy-D-glucose <=> dTDP-4-dehydro-beta-L-rhamnose. Reaction R06514.
(4) dTDP-4-dehydro-beta-L-rhamnose <=> dTDP-L-rhamnose. dTDP-L-rhamnose + NADP+ <=> dTDP-4-dehydro-beta-L-rhamnose + NADPH + H+ (R02777, EC 1.1.1.133). Catalysed by dTDP-4-dehydrorhamnose reductase: rfbD (HYG77_27870).

## Valine/isoleucine biosynthesis, pyruvate => valine / 2-oxobutanoate => isoleucine (module M00019, partly present)
(1) Pyruvate <=> (S)-2-Acetolactate. (S)-2-Acetolactate + CO2 <=> 2 Pyruvate (R00226, EC 2.2.1.6). Catalysed by acetolactate synthase I/III small subunit: ilvN (HYG77_28735).
(2) (S)-2-Acetolactate <=> 3-Hydroxy-3-methyl-2-oxobutanoic acid (R05071, EC 1.1.1.86). Catalysed by ketol-acid reductoisomerase: ilvC (HYG77_28740).
(3) 3-Hydroxy-3-methyl-2-oxobutanoic acid <=> (R)-2,3-Dihydroxy-3-methylbutanoate. (R)-2,3-Dihydroxy-3-methylbutanoate + NADP+ <=> 3-Hydroxy-3-methyl-2-oxobutanoic acid + NADPH + H+ (R04440, EC 1.1.1.86). Catalysed by ketol-acid reductoisomerase: ilvC.
  Alternative to steps 2-3: (S)-2-Acetolactate => (R)-2,3-Dihydroxy-3-methylbutanoate. (R)-2,3-Dihydroxy-3-methylbutanoate + NADP+ <=> (S)-2-Acetolactate + NADPH + H+ (R04439, EC 1.1.1.86). Catalysed by ketol-acid reductoisomerase: ilvC.
(4) (R)-2,3-Dihydroxy-3-methylbutanoate <=> 3-Methyl-2-oxobutanoic acid. (R)-2,3-Dihydroxy-3-methylbutanoate <=> 3-Methyl-2-oxobutanoic acid + H2O (R04441, EC 4.2.1.9). Catalysed by dihydroxy-acid dehydratase: ilvD (HYG77_20285), ilvD (HYG77_28720).
(5) 3-Methyl-2-oxobutanoic acid <=> L-Valine. Reaction R01214.
(6) New starting compound: 2-Oxobutanoate <=> (S)-2-Aceto-2-hydroxybutanoate. Pyruvate + 2-Oxobutanoate <=> (S)-2-Aceto-2-hydroxybutanoate + CO2 (R08648, EC 2.2.1.6). Catalysed by acetolactate synthase I/III small subunit: ilvN.
(7) (S)-2-Aceto-2-hydroxybutanoate <=> (R)-3-Hydroxy-3-methyl-2-oxopentanoate (R05069, EC 1.1.1.86). Catalysed by ketol-acid reductoisomerase: ilvC.
(8) (R)-3-Hydroxy-3-methyl-2-oxopentanoate <=> (R)-2,3-Dihydroxy-3-methylpentanoate. (R)-2,3-Dihydroxy-3-methylpentanoate + NADP+ <=> (R)-3-Hydroxy-3-methyl-2-oxopentanoate + NADPH + H+ (R05068, EC 1.1.1.86). Catalysed by ketol-acid reductoisomerase: ilvC.
(9) (R)-2,3-Dihydroxy-3-methylpentanoate <=> (S)-3-Methyl-2-oxopentanoic acid. (R)-2,3-Dihydroxy-3-methylpentanoate <=> (S)-3-Methyl-2-oxopentanoic acid + H2O (R05070, EC 4.2.1.9). Catalysed by dihydroxy-acid dehydratase: ilvD.
(10) (S)-3-Methyl-2-oxopentanoic acid <=> L-Isoleucine. Reaction R02199.

## Siroheme biosynthesis, glutamyl-tRNA => siroheme (module M00846, partly present)
(1) L-Glutamyl-tRNA(Glu) <=> (S)-4-Amino-5-oxopentanoate. Reaction R04109.
(2) (S)-4-Amino-5-oxopentanoate <=> 5-Aminolevulinate. Reaction R02272.
(3) 5-Aminolevulinate <=> Porphobilinogen. 2 5-Aminolevulinate <=> Porphobilinogen + 2 H2O (R00036, EC 4.2.1.24). Catalysed by porphobilinogen synthase: hemB (HYG77_07990).
(4) Porphobilinogen <=> Hydroxymethylbilane. 4 Porphobilinogen + H2O <=> Hydroxymethylbilane + 4 Ammonia (R00084, EC 2.5.1.61). Catalysed by hydroxymethylbilane synthase: hemC (HYG77_08000).
(5) Hydroxymethylbilane <=> Uroporphyrinogen III. Reaction R03165.
(6) Uroporphyrinogen III <=> Precorrin 2. 2 S-Adenosyl-L-methionine + Uroporphyrinogen III <=> 2 S-Adenosyl-L-homocysteine + Precorrin 2 (R03194, EC 2.1.1.107). Catalysed by uroporphyrin-III C-methyltransferase / precorrin-2 dehydrogenase / sirohydrochlorin ferrochelatase: cobA (HYG77_29230).
(7) Precorrin 2 <=> Sirohydrochlorin. Precorrin 2 + NAD+ <=> Sirohydrochlorin + NADH + H+ (R03947, EC 1.3.1.76). Catalysed by uroporphyrin-III C-methyltransferase / precorrin-2 dehydrogenase / sirohydrochlorin ferrochelatase: cobA.
(8) Sirohydrochlorin <=> Siroheme. Siroheme + 2 H+ <=> Fe2+ + Sirohydrochlorin (R02864, EC 4.99.1.4). Catalysed by uroporphyrin-III C-methyltransferase / precorrin-2 dehydrogenase / sirohydrochlorin ferrochelatase: cobA.

## Trehalose biosynthesis, D-glucose-1P => trehalose (module M00565, partly present)
(1) D-Glucose 1-phosphate <=> ADP-glucose. ATP + D-Glucose 1-phosphate <=> Diphosphate + ADP-glucose (R00948, EC 2.7.7.27). Catalysed by glucose-1-phosphate adenylyltransferase: glgC (HYG77_26230).
(2) ADP-glucose <=> Amylose. Reaction R02421.
(3) Amylose <=> Starch. Reaction R02110.
(4) Starch <=> Maltodextrin. Starch + n H2O <=> (n+1) Maltodextrin (R11261, EC 3.2.1.68). Catalysed by isoamylase: glgX (HYG77_02875), glgX (HYG77_28555).
(5) Maltodextrin <=> 1-alpha-D-[(1->4)-alpha-D-Glucosyl](n-1)-alpha-D-glucopyranoside (R01824, EC 5.4.99.15). Catalysed by (1->4)-alpha-D-glucan 1-alpha-D-glucosylmutase: treY (HYG77_02880).
(6) 1-alpha-D-[(1->4)-alpha-D-Glucosyl](n-1)-alpha-D-glucopyranoside <=> alpha,alpha-Trehalose. 1-alpha-D-[(1->4)-alpha-D-Glucosyl](n-1)-alpha-D-glucopyranoside + H2O <=> alpha,alpha-Trehalose + Maltodextrin (R11256, EC 3.2.1.141). Catalysed by maltooligosyltrehalose trehalohydrolase: treZ (HYG77_02925).

## Further reactions
  3-Oxo-OPC8-CoA <=> OPC6-CoA. OPC6-CoA + Acetyl-CoA <=> CoA + 3-Oxo-OPC8-CoA (R07891, EC 2.3.1.16). Catalysed by acetyl-CoA acyltransferase: HYG77_11620, HYG77_16495, HYG77_19665, HYG77_23020, HYG77_32400.
  3-Oxo-OPC6-CoA <=> OPC4-CoA. OPC4-CoA + Acetyl-CoA <=> CoA + 3-Oxo-OPC6-CoA (R07895, EC 2.3.1.16). Catalysed by acetyl-CoA acyltransferase: HYG77_11620, HYG77_16495, HYG77_19665, HYG77_23020, HYG77_32400.
  3-Oxo-OPC4-CoA <=> (+)-7-Isojasmonic acid CoA. (+)-7-Isojasmonic acid CoA + Acetyl-CoA <=> CoA + 3-Oxo-OPC4-CoA (R07899, EC 2.3.1.16). Catalysed by acetyl-CoA acyltransferase: HYG77_11620, HYG77_16495, HYG77_19665, HYG77_23020, HYG77_32400.
  15-cis-Phytoene <=> all-trans-Phytofluene. 15-cis-Phytoene + Acceptor <=> all-trans-Phytofluene + Reduced acceptor (R09692, EC 1.3.99.28, 1.3.99.29, 1.3.99.31). Catalysed by phytoene desaturase: crtI (HYG77_03145).
  all-trans-Phytofluene <=> all-trans-zeta-Carotene. all-trans-Phytofluene + Acceptor <=> all-trans-zeta-Carotene + Reduced acceptor (R04787, EC 1.3.99.28, 1.3.99.29, 1.3.99.31). Catalysed by phytoene desaturase: crtI.
  all-trans-zeta-Carotene <=> all-trans-Neurosporene. all-trans-zeta-Carotene + Reduced acceptor + Oxygen <=> all-trans-Neurosporene + 2 H2O + Acceptor (R04798, EC 1.3.99.26, 1.3.99.28, 1.3.99.31). Catalysed by phytoene desaturase: crtI.
  all-trans-Neurosporene <=> Lycopene. all-trans-Neurosporene + Reduced acceptor + Oxygen <=> Lycopene + Acceptor + 2 H2O (R04800, EC 1.3.99.26, 1.3.99.31). Catalysed by phytoene desaturase: crtI.
  Acetyl-CoA <=> Acetoacetyl-CoA. 2 Acetyl-CoA <=> CoA + Acetoacetyl-CoA (R00238, EC 2.3.1.16, 2.3.1.9). Catalysed by acetyl-CoA C-acetyltransferase: HYG77_20865, HYG77_24445; acetyl-CoA acyltransferase: HYG77_11620, HYG77_16495, HYG77_19665, HYG77_23020, HYG77_32400.
  Chorismate <=> Isochorismate (R01717, EC 5.4.4.2). Catalysed by isochorismate synthase: HYG77_10175.
  2-Succinylbenzoyl-CoA <=> 1,4-Dihydroxy-2-naphthoyl-CoA. 2-Succinylbenzoyl-CoA <=> 1,4-Dihydroxy-2-naphthoyl-CoA + H2O (R07263, EC 4.1.3.36). Catalysed by naphthoate synthase: menB (HYG77_18205).
  L-Glutamate <=> L-Glutamyl-tRNA(Glu). tRNA(Glu) + L-Glutamate + ATP <=> L-Glutamyl-tRNA(Glu) + Diphosphate + AMP (R05578, EC 6.1.1.17). Catalysed by glutamyl-tRNA synthetase: gluQRS (HYG77_13115), HYG77_28765.
  Uroporphyrinogen III <=> Coproporphyrinogen III. Uroporphyrinogen III <=> Coproporphyrinogen III + 4 CO2 (R03197, EC 4.1.1.37). Catalysed by uroporphyrinogen decarboxylase: hemE (HYG77_30010).
  Glycine <=> Ammonia. Glycine + Tetrahydrofolate + NAD+ <=> 5,10-Methylenetetrahydrofolate + Ammonia + CO2 + NADH + H+ (R01221, EC 1.4.1.27). Catalysed by dihydrolipoyl dehydrogenase: lpdA (HYG77_08400), lpdA (HYG77_17245); glycine cleavage system T protein (aminomethyltransferase): gcvT (HYG77_03370).
  2,5-Diamino-6-(5-phospho-D-ribosylamino)pyrimidin-4(3H)-one <=> 5-Amino-6-(5'-phosphoribosylamino)uracil. 2,5-Diamino-6-(5-phospho-D-ribosylamino)pyrimidin-4(3H)-one + H2O <=> 5-Amino-6-(5'-phosphoribosylamino)uracil + Ammonia (R03459, EC 3.5.4.26). Catalysed by diaminohydroxyphosphoribosylaminopyrimidine deaminase / 5-amino-6-(5-phosphoribosylamino)uracil reductase: ribD (HYG77_30760).
  5-Amino-6-(5'-phosphoribosylamino)uracil <=> 5-Amino-6-(5'-phospho-D-ribitylamino)uracil. 5-Amino-6-(5'-phospho-D-ribitylamino)uracil + NADP+ <=> 5-Amino-6-(5'-phosphoribosylamino)uracil + NADPH + H+ (R03458, EC 1.1.1.193). Catalysed by diaminohydroxyphosphoribosylaminopyrimidine deaminase / 5-amino-6-(5-phosphoribosylamino)uracil reductase: ribD.
  2-Polyprenyl-6-hydroxyphenol <=> 2-Polyprenyl-6-methoxyphenol. 2-Polyprenyl-6-hydroxyphenol + S-Adenosyl-L-methionine <=> 2-Polyprenyl-6-methoxyphenol + S-Adenosyl-L-homocysteine (R08769, EC 2.1.1.222). Catalysed by 2-polyprenyl-6-hydroxyphenyl methylase / 3-demethylubiquinone-9 3-methyltransferase: ubiG (HYG77_20335).
  3-Demethylubiquinol <=> Ubiquinol. S-Adenosyl-L-methionine + 3-Demethylubiquinol <=> S-Adenosyl-L-homocysteine + Ubiquinol (R12657, EC 2.1.1.64). Catalysed by 2-polyprenyl-6-hydroxyphenyl methylase / 3-demethylubiquinone-9 3-methyltransferase: ubiG.
  D-Fructose 6-phosphate <=> D-Mannose 6-phosphate. D-Mannose 6-phosphate <=> D-Fructose 6-phosphate (R00772, EC 5.3.1.8). Catalysed by mannose-6-phosphate isomerase: manA (HYG77_27925).
  D-Mannose 6-phosphate <=> D-Mannose 1-phosphate (R01818, EC 5.4.2.8). Catalysed by phosphomannomutase: HYG77_27915.
  2-C-Methyl-D-erythritol 2,4-cyclodiphosphate <=> 1-Hydroxy-2-methyl-2-butenyl 4-diphosphate. 2-C-Methyl-D-erythritol 2,4-cyclodiphosphate + 2 Reduced ferredoxin <=> 1-Hydroxy-2-methyl-2-butenyl 4-diphosphate + H2O + 2 Oxidized ferredoxin (R08689, EC 1.17.7.1). Catalysed by (E)-4-hydroxy-3-methylbut-2-enyl-diphosphate synthase: ispG (HYG77_29140).
  2-C-Methyl-D-erythritol 2,4-cyclodiphosphate <=> 1-Hydroxy-2-methyl-2-butenyl 4-diphosphate. 1-Hydroxy-2-methyl-2-butenyl 4-diphosphate + H2O + Oxidized flavodoxin <=> 2-C-Methyl-D-erythritol 2,4-cyclodiphosphate + Reduced flavodoxin (R10859, EC 1.17.7.3). Catalysed by (E)-4-hydroxy-3-methylbut-2-enyl-diphosphate synthase: ispG.
  3-Dehydroquinate <=> 3-Dehydroshikimate. 3-Dehydroquinate <=> 3-Dehydroshikimate + H2O (R03084, EC 4.2.1.10). Catalysed by 3-dehydroquinate dehydratase II: aroQ (HYG77_04495).
  Shikimate 3-phosphate <=> 5-O-(1-Carboxyvinyl)-3-phosphoshikimate. Phosphoenolpyruvate + Shikimate 3-phosphate <=> Orthophosphate + 5-O-(1-Carboxyvinyl)-3-phosphoshikimate (R03460, EC 2.5.1.19). Catalysed by 3-phosphoshikimate 1-carboxyvinyltransferase: aroA (HYG77_28035).
  5-O-(1-Carboxyvinyl)-3-phosphoshikimate <=> Chorismate. 5-O-(1-Carboxyvinyl)-3-phosphoshikimate <=> Chorismate + Orthophosphate (R01714, EC 4.2.3.5). Catalysed by chorismate synthase: aroC (HYG77_30615).
  Acetyl-CoA + Oxaloacetate <=> Citrate. Citrate + CoA <=> Acetyl-CoA + H2O + Oxaloacetate (R00351, EC 2.3.3.1). Catalysed by citrate synthase: HYG77_09300, HYG77_34825.
  Isocitrate <=> Glyoxylate. Isocitrate <=> Succinate + Glyoxylate (R00479, EC 4.1.3.1). Catalysed by isocitrate/methylisocitrate lyase: aceA (HYG77_08330).
  Chorismate <=> Anthranilate. Chorismate + Ammonia <=> Anthranilate + Pyruvate + H2O (R00985, EC 4.1.3.27). Catalysed by anthranilate synthase component I: HYG77_02670.
  Chorismate <=> Anthranilate. Chorismate + L-Glutamine <=> Anthranilate + Pyruvate + L-Glutamate (R00986, EC 4.1.3.27). Catalysed by anthranilate synthase component I: HYG77_02670.
  3-Methyl-2-oxobutanoic acid <=> 2-Dehydropantoate. 5,10-Methylenetetrahydrofolate + 3-Methyl-2-oxobutanoic acid + H2O <=> Tetrahydrofolate + 2-Dehydropantoate (R01226, EC 2.1.2.11). Catalysed by 3-methyl-2-oxobutanoate hydroxymethyltransferase: panB (HYG77_03475).
  Prephenate <=> Phenylpyruvate. Prephenate <=> Phenylpyruvate + H2O + CO2 (R01373, EC 4.2.1.51). Catalysed by prephenate dehydratase: pheA (HYG77_13860).
  L-Arogenate <=> L-Phenylalanine. L-Arogenate <=> L-Phenylalanine + H2O + CO2 (R00691, EC 4.2.1.51). Catalysed by prephenate dehydratase: pheA.
  L-Glutamate + L-Cysteine => gamma-L-Glutamyl-L-cysteine. ATP + L-Glutamate + L-Cysteine <=> ADP + Orthophosphate + gamma-L-Glutamyl-L-cysteine (R00894, EC 6.3.2.2). Catalysed by glutamate---cysteine ligase: egtA (HYG77_24220).
  gamma-L-Glutamyl-L-cysteine + Hercynine => gamma-L-Glutamyl-S-(hercyn-2-yl)-L-cysteine S-oxide. Hercynine + gamma-L-Glutamyl-L-cysteine + Oxygen <=> gamma-L-Glutamyl-S-(hercyn-2-yl)-L-cysteine S-oxide + H2O (R11013, EC 1.14.99.50). Catalysed by gamma-glutamyl hercynylcysteine S-oxide synthase: HYG77_24225.
  Ultra-long-chain mono-unsaturated (3R)-3-hydroxyacyl-[acyl-carrier protein] <=> Ultra-long-chain mono-unsaturated trans-2-enoyl-[acyl-carrier protein]. Ultra-long-chain mono-unsaturated (3R)-3-hydroxyacyl-[acyl-carrier protein] <=> Ultra-long-chain mono-unsaturated trans-2-enoyl-[acyl-carrier protein] + H2O (R13268, EC 4.2.1.-). Catalysed by meromycolic acid (3R)-3-hydroxyacyl-[acyl-carrier protein] dehydratase HadB: hadB (HYG77_07700).
  Ultra-long-chain mono-unsaturated trans-2-enoyl-[acyl-carrier protein] <=> Ultra-long-chain mono-unsaturated acyl-[acyl-carrier protein]. Ultra-long-chain mono-unsaturated acyl-[acyl-carrier protein] + NAD+ <=> Ultra-long-chain mono-unsaturated trans-2-enoyl-[acyl-carrier protein] + NADH + H+ (R13269, EC 1.3.1.118). Catalysed by meromycolic acid enoyl-[acyl-carrier protein] reductase: fabI (HYG77_30995).
